Pathway: Biosynthesis of cofactors - Porphyrobacter sp. HT-58-2
KEGG pathway phz01240
Organism: Porphyrobacter sp. HT-58-2 (Prokaryotes > Bacteria > Alphaproteobacteria > Porphyrobacter)
Projected from a reference pathway through KEGG orthologs, so not all of it need apply to this organism.
Class: Pathway map

[Pyrimidine ribonucleotide biosynthesis, UMP => UDP/UTP,CDP/CTP (module M00052, complete in this genome)]
(1) UMP <=> UDP. ATP + UMP <=> ADP + UDP (R00158, EC 2.7.4.22). Catalysed by uridylate kinase: CHX26_08480.
(2) UDP <=> UTP. ATP + UDP <=> ADP + UTP (R00156, EC 2.7.4.6). Catalysed by nucleoside-diphosphate kinase: CHX26_13480.
(3) UTP => CTP. ATP + UTP + Ammonia <=> ADP + Orthophosphate + CTP (R00571, EC 6.3.4.2). Catalysed by CTP synthase: CHX26_11255. Alternatively: ATP + UTP + L-Glutamine + H2O <=> ADP + Orthophosphate + CTP + L-Glutamate (R00573, EC 6.3.4.2). Catalysed by CTP synthase: CHX26_11255.
(4) CTP <=> CDP. ATP + CDP <=> ADP + CTP (R00570, EC 2.7.4.6). Catalysed by nucleoside-diphosphate kinase: CHX26_13480.

[NAD biosynthesis, aspartate => quinolinate => NAD (module M00115, complete in this genome)]
(1) L-Aspartate => Iminoaspartate. L-Aspartate + Oxygen <=> Iminoaspartate + Hydrogen peroxide (R00481, EC 1.4.3.16). Catalysed by L-aspartate oxidase: CHX26_03525.
(2) Iminoaspartate => Quinolinate. Quinolinate + 2 H2O + Orthophosphate <=> Iminoaspartate + Glycerone phosphate (R04292, EC 2.5.1.72). Catalysed by quinolinate synthase: CHX26_15195.
(3) Quinolinate => Nicotinate D-ribonucleotide. Nicotinate D-ribonucleotide + Diphosphate + CO2 <=> Quinolinate + 5-Phospho-alpha-D-ribose 1-diphosphate (R03348, EC 2.4.2.19). Catalysed by nicotinate-nucleotide pyrophosphorylase (carboxylating): nadC (CHX26_06200).
(4) Nicotinate D-ribonucleotide => Deamino-NAD+. ATP + Nicotinate D-ribonucleotide <=> Diphosphate + Deamino-NAD+ (R03005, EC 2.7.7.18). Catalysed by nicotinate-nucleotide adenylyltransferase: CHX26_02190.
(5) Deamino-NAD+ => NAD+. ATP + Deamino-NAD+ + L-Glutamine + H2O <=> AMP + Diphosphate + NAD+ + L-Glutamate (R00257, EC 6.3.5.1). Catalysed by NAD+ synthase (glutamine-hydrolysing): CHX26_12830.

[Coenzyme A biosynthesis, pantothenate => CoA (module M00120, complete in this genome)]
(1) Pantothenate => D-4'-Phosphopantothenate. ATP + Pantothenate <=> ADP + D-4'-Phosphopantothenate (R03018, EC 2.7.1.33). Catalysed by type III pantothenate kinase: CHX26_11370.
(2) D-4'-Phosphopantothenate => (R)-4'-Phosphopantothenoyl-L-cysteine. CTP + D-4'-Phosphopantothenate + L-Cysteine <=> CMP + Diphosphate + (R)-4'-Phosphopantothenoyl-L-cysteine (R04231, EC 6.3.2.5). Catalysed by phosphopantothenoylcysteine decarboxylase / phosphopantothenate---cysteine ligase: CHX26_15490.
(3) (R)-4'-Phosphopantothenoyl-L-cysteine => Pantetheine 4'-phosphate. (R)-4'-Phosphopantothenoyl-L-cysteine <=> Pantetheine 4'-phosphate + CO2 (R03269, EC 4.1.1.36). Catalysed by phosphopantothenoylcysteine decarboxylase / phosphopantothenate---cysteine ligase: CHX26_15490.
(4) Pantetheine 4'-phosphate => Dephospho-CoA. ATP + Pantetheine 4'-phosphate <=> Diphosphate + Dephospho-CoA (R03035, EC 2.7.7.3). Catalysed by pantetheine-phosphate adenylyltransferase: CHX26_10520.
(5) Dephospho-CoA => CoA. ATP + Dephospho-CoA <=> ADP + CoA (R00130, EC 2.7.1.24). Catalysed by dephospho-CoA kinase: CHX26_02420.

[Molybdenum cofactor biosynthesis, GTP => molybdenum cofactor (module M00880, complete in this genome)]
(1) GTP => (8S)-3',8-Cyclo-7,8-dihydroguanosine 5'-triphosphate. GTP + S-Adenosyl-L-methionine + Reduced acceptor <=> (8S)-3',8-Cyclo-7,8-dihydroguanosine 5'-triphosphate + 5'-Deoxyadenosine + L-Methionine + Acceptor (R09394, EC 4.1.99.22). Catalysed by GTP 3',8-cyclase: moaA (CHX26_07910).
(2) (8S)-3',8-Cyclo-7,8-dihydroguanosine 5'-triphosphate => Precursor Z. (8S)-3',8-Cyclo-7,8-dihydroguanosine 5'-triphosphate + H2O <=> Precursor Z + Diphosphate (R11372, EC 4.6.1.17). Catalysed by cyclic pyranopterin monophosphate synthase: moaC (CHX26_11300).
(3) Precursor Z => Molybdopterin. Precursor Z + 2 Thiocarboxy-[sulfur-carrier protein] <=> Molybdopterin + 2 Sulfur-carrier protein (R09395, EC 2.8.1.12). Catalysed by molybdopterin synthase catalytic subunit: CHX26_07920.
(4) Molybdopterin => Adenylated molybdopterin. ATP + Molybdopterin <=> Diphosphate + Adenylated molybdopterin (R09726, EC 2.7.7.75). Catalysed by molybdopterin adenylyltransferase: moaB (CHX26_11670).
(5) Adenylated molybdopterin => Molybdoenzyme molybdenum cofactor. Adenylated molybdopterin + Molybdate <=> Molybdoenzyme molybdenum cofactor + AMP + H2O (R09735, EC 2.10.1.1). Catalysed by molybdopterin molybdotransferase: CHX26_11305.

[Adenine ribonucleotide biosynthesis, IMP => ADP,ATP (module M00049, complete in this genome)]
(1) IMP => N6-(1,2-Dicarboxyethyl)-AMP. GTP + IMP + L-Aspartate <=> GDP + Orthophosphate + N6-(1,2-Dicarboxyethyl)-AMP (R01135, EC 6.3.4.4). Catalysed by adenylosuccinate synthase: CHX26_07270.
(2) N6-(1,2-Dicarboxyethyl)-AMP => AMP. N6-(1,2-Dicarboxyethyl)-AMP <=> Fumarate + AMP (R01083, EC 4.3.2.2). Catalysed by adenylosuccinate lyase: CHX26_12190.
(3) AMP => ADP. ATP + AMP <=> 2 ADP (R00127, EC 2.7.4.3). Catalysed by adenylate kinase: CHX26_12565.
(4) ADP => ATP. ATP + NDP <=> ADP + Nucleoside triphosphate (R00331, EC 2.7.4.6). Catalysed by nucleoside-diphosphate kinase: CHX26_13480.

[Lipoic acid biosynthesis, plants and bacteria, octanoyl-ACP => dihydrolipoyl-E2/H (module M00881, complete in this genome)]
(1) Octanoyl-[acp] => [Lipoyl-carrier protein E2]-N6-octanoyl-L-lysine. Octanoyl-[acp] + Lipoyl-carrier protein E2 <=> [Lipoyl-carrier protein E2]-N6-octanoyl-L-lysine + Acyl-carrier protein (R12427, EC 2.3.1.181). Catalysed by lipoyl(octanoyl) transferase: CHX26_15215.
(2) [Lipoyl-carrier protein E2]-N6-octanoyl-L-lysine => Enzyme N6-(dihydrolipoyl)lysine. [Lipoyl-carrier protein E2]-N6-octanoyl-L-lysine + [Fe-S] cluster scaffold protein carrying a [4Fe-4S]2+ cluster + 2 S-Adenosyl-L-methionine + 2 Reduced [2Fe-2S] ferredoxin + 8 H+ <=> Enzyme N6-(dihydrolipoyl)lysine + [Fe-S] cluster scaffold protein + 2 Hydrogen sulfide + 4 Fe2+ + 2 L-Methionine + 2 5'-Deoxyadenosine + 2 Oxidized [2Fe-2S] ferredoxin (R12423, EC 2.8.1.8). Catalysed by lipoyl synthase: lipA (CHX26_11155).
(3) From the substrate of step 1: Octanoyl-[acp] => [Glycine cleavage system H]-N6-octanoyl-L-lysine. Octanoyl-[acp] + Glycine cleavage system H <=> [Glycine cleavage system H]-N6-octanoyl-L-lysine + Acyl-carrier protein (R12428, EC 2.3.1.181). Catalysed by lipoyl(octanoyl) transferase: CHX26_15215.
(4) [Glycine cleavage system H]-N6-octanoyl-L-lysine => Dihydrolipoylprotein. [Glycine cleavage system H]-N6-octanoyl-L-lysine + [Fe-S] cluster scaffold protein carrying a [4Fe-4S]2+ cluster + 2 S-Adenosyl-L-methionine + 2 Reduced [2Fe-2S] ferredoxin + 8 H+ <=> Dihydrolipoylprotein + [Fe-S] cluster scaffold protein + 2 Hydrogen sulfide + 4 Fe2+ + 2 L-Methionine + 2 5'-Deoxyadenosine + 2 Oxidized [2Fe-2S] ferredoxin (R12424, EC 2.8.1.8). Catalysed by lipoyl synthase: lipA.

[Glutathione biosynthesis, glutamate => glutathione (module M00118, complete in this genome)]
(1) L-Glutamate => gamma-L-Glutamyl-L-cysteine. ATP + L-Glutamate + L-Cysteine <=> ADP + Orthophosphate + gamma-L-Glutamyl-L-cysteine (R00894, EC 6.3.2.2). Catalysed by glutamate---cysteine ligase: CHX26_08030.
(2) gamma-L-Glutamyl-L-cysteine => Glutathione. ATP + gamma-L-Glutamyl-L-cysteine + Glycine <=> ADP + Orthophosphate + Glutathione (R00497, EC 6.3.2.3). Catalysed by glutathione synthase: CHX26_10905.

[Heme biosynthesis, plants and bacteria, glutamate => heme (module M00121, partly present)]
(1) L-Glutamate => L-Glutamyl-tRNA(Glu). tRNA(Glu) + L-Glutamate + ATP <=> L-Glutamyl-tRNA(Glu) + Diphosphate + AMP (R05578, EC 6.1.1.17). Catalysed by glutamyl-tRNA synthetase: CHX26_00700, CHX26_11320.
(2) L-Glutamyl-tRNA(Glu) => (S)-4-Amino-5-oxopentanoate. Reaction R04109. No gene is listed for this step.
(3) (S)-4-Amino-5-oxopentanoate => 5-Aminolevulinate. Reaction R02272. No gene is listed for this step.
(4) 5-Aminolevulinate => Porphobilinogen. 2 5-Aminolevulinate <=> Porphobilinogen + 2 H2O (R00036, EC 4.2.1.24). Catalysed by porphobilinogen synthase: CHX26_02275.
(5) Porphobilinogen => Hydroxymethylbilane. 4 Porphobilinogen + H2O <=> Hydroxymethylbilane + 4 Ammonia (R00084, EC 2.5.1.61). Catalysed by hydroxymethylbilane synthase: CHX26_13720.
(6) Hydroxymethylbilane => Uroporphyrinogen III. Hydroxymethylbilane <=> Uroporphyrinogen III + H2O (R03165, EC 4.2.1.75). Catalysed by uroporphyrinogen-III synthase: CHX26_13715.
(7) Uroporphyrinogen III => Coproporphyrinogen III. Uroporphyrinogen III <=> Coproporphyrinogen III + 4 CO2 (R03197, EC 4.1.1.37). Catalysed by uroporphyrinogen decarboxylase: CHX26_02400.
(8) Coproporphyrinogen III => Protoporphyrinogen IX. Coproporphyrinogen III + Oxygen <=> Protoporphyrinogen IX + 2 CO2 + 2 H2O (R03220, EC 1.3.3.3). Catalysed by coproporphyrinogen III oxidase: CHX26_05875. Alternatively: Coproporphyrinogen III + 2 S-Adenosyl-L-methionine <=> Protoporphyrinogen IX + 2 CO2 + 2 L-Methionine + 2 5'-Deoxyadenosine (R06895, EC 1.3.98.3). Catalysed by oxygen-independent coproporphyrinogen III oxidase: CHX26_06615.
(9) Protoporphyrinogen IX => Protoporphyrin. Protoporphyrinogen IX + 3 Acceptor <=> Protoporphyrin + 3 Reduced acceptor (R12605, EC 1.3.99.-). Catalysed by protoporphyrinogen IX oxidase: CHX26_02395.
(10) Protoporphyrin => Heme. Protoporphyrin + Fe2+ <=> Heme + 2 H+ (R00310, EC 4.98.1.1). Catalysed by protoporphyrin/coproporphyrin ferrochelatase: CHX26_04070.

[Riboflavin biosynthesis, plants and bacteria, GTP => riboflavin/FMN/FAD (module M00125, partly present)]
(1) GTP => 2,5-Diamino-6-(5-phospho-D-ribosylamino)pyrimidin-4(3H)-one. GTP + 4 H2O <=> Formate + 2,5-Diamino-6-(5-phospho-D-ribosylamino)pyrimidin-4(3H)-one + 2 Orthophosphate (R00425, EC 3.5.4.25). Catalysed by GTP cyclohydrolase II: ribA (CHX26_03275); 3,4-dihydroxy 2-butanone 4-phosphate synthase / GTP cyclohydrolase II: ribB (CHX26_10675).
(2) 2,5-Diamino-6-(5-phospho-D-ribosylamino)pyrimidin-4(3H)-one => 5-Amino-6-(5'-phosphoribosylamino)uracil. 2,5-Diamino-6-(5-phospho-D-ribosylamino)pyrimidin-4(3H)-one + H2O <=> 5-Amino-6-(5'-phosphoribosylamino)uracil + Ammonia (R03459, EC 3.5.4.26). Catalysed by diaminohydroxyphosphoribosylaminopyrimidine deaminase / 5-amino-6-(5-phosphoribosylamino)uracil reductase: ribD (CHX26_15420).
(3) 5-Amino-6-(5'-phosphoribosylamino)uracil => 5-Amino-6-(5'-phospho-D-ribitylamino)uracil. 5-Amino-6-(5'-phospho-D-ribitylamino)uracil + NADP+ <=> 5-Amino-6-(5'-phosphoribosylamino)uracil + NADPH + H+ (R03458, EC 1.1.1.193). Catalysed by diaminohydroxyphosphoribosylaminopyrimidine deaminase / 5-amino-6-(5-phosphoribosylamino)uracil reductase: ribD.
(4) 5-Amino-6-(5'-phospho-D-ribitylamino)uracil => 5-Amino-6-(1-D-ribitylamino)uracil. Reaction R07280. No gene is listed for this step.
(5) New starting compound: D-Ribulose 5-phosphate => L-3,4-Dihydroxybutan-2-one 4-phosphate. D-Ribulose 5-phosphate <=> L-3,4-Dihydroxybutan-2-one 4-phosphate + Formate (R07281, EC 4.1.99.12). Catalysed by 3,4-dihydroxy 2-butanone 4-phosphate synthase: ribB (CHX26_06460); 3,4-dihydroxy 2-butanone 4-phosphate synthase / GTP cyclohydrolase II: ribB.
(6) 5-Amino-6-(1-D-ribitylamino)uracil + L-3,4-Dihydroxybutan-2-one 4-phosphate => 6,7-Dimethyl-8-(D-ribityl)lumazine. 5-Amino-6-(1-D-ribitylamino)uracil + L-3,4-Dihydroxybutan-2-one 4-phosphate <=> 6,7-Dimethyl-8-(D-ribityl)lumazine + 2 H2O + Orthophosphate (R04457, EC 2.5.1.78). Catalysed by 6,7-dimethyl-8-ribityllumazine synthase: CHX26_10670.
(7) 6,7-Dimethyl-8-(D-ribityl)lumazine => Riboflavin. 2 6,7-Dimethyl-8-(D-ribityl)lumazine <=> Riboflavin + 5-Amino-6-(1-D-ribitylamino)uracil (R00066, EC 2.5.1.9). Catalysed by riboflavin synthase: CHX26_15425.
(8) Riboflavin => FMN. ATP + Riboflavin <=> ADP + FMN (R00549, EC 2.7.1.26). Catalysed by riboflavin kinase / FMN adenylyltransferase: ribF (CHX26_02015).
(9) FMN => FAD. ATP + FMN <=> Diphosphate + FAD (R00161, EC 2.7.7.2). Catalysed by riboflavin kinase / FMN adenylyltransferase: ribF.

[Pimeloyl-ACP biosynthesis, BioC-BioH pathway, malonyl-ACP => pimeloyl-ACP (module M00572, partly present)]
(1) Malonyl-[acyl-carrier protein] => Malonyl-[acp] methyl ester. Reaction R09543. No gene is listed for this step.
(2) Malonyl-[acp] methyl ester => 3-Ketoglutaryl-[acp] methyl ester. Malonyl-[acp] methyl ester + Malonyl-[acyl-carrier protein] <=> 3-Ketoglutaryl-[acp] methyl ester + CO2 + Acyl-carrier protein (R10115, EC 2.3.1.179). Catalysed by 3-oxoacyl-[acyl-carrier-protein] synthase II: fabF (CHX26_08665).
(3) 3-Ketoglutaryl-[acp] methyl ester => 3-Hydroxyglutaryl-[acp] methyl ester. 3-Ketoglutaryl-[acp] methyl ester + NADPH + H+ <=> 3-Hydroxyglutaryl-[acp] methyl ester + NADP+ (R10116, EC 1.1.1.100). Catalysed by 3-oxoacyl-[acyl-carrier protein] reductase: CHX26_07310, fabG (CHX26_11940), CHX26_12010, CHX26_14405.
(4) 3-Hydroxyglutaryl-[acp] methyl ester => Enoylglutaryl-[acp] methyl ester. 3-Hydroxyglutaryl-[acp] methyl ester <=> Enoylglutaryl-[acp] methyl ester + H2O (R10117, EC 4.2.1.59). Catalysed by 3-hydroxyacyl-[acyl-carrier-protein] dehydratase: fabZ (CHX26_08520).
(5) Enoylglutaryl-[acp] methyl ester => Glutaryl-[acp] methyl ester. Enoylglutaryl-[acp] methyl ester + NADPH + H+ <=> Glutaryl-[acp] methyl ester + NADP+ (R10118, EC 1.3.1.10). Catalysed by enoyl-[acyl-carrier protein] reductase I: CHX26_02140.
(6) Glutaryl-[acp] methyl ester => 3-Ketopimeloyl-[acp] methyl ester. Glutaryl-[acp] methyl ester + Malonyl-[acyl-carrier protein] <=> 3-Ketopimeloyl-[acp] methyl ester + CO2 + Acyl-carrier protein (R10119, EC 2.3.1.179). Catalysed by 3-oxoacyl-[acyl-carrier-protein] synthase II: fabF.
(7) 3-Ketopimeloyl-[acp] methyl ester => 3-Hydroxypimeloyl-[acp] methyl ester. 3-Ketopimeloyl-[acp] methyl ester + NADPH + H+ <=> 3-Hydroxypimeloyl-[acp] methyl ester + NADP+ (R10120, EC 1.1.1.100). Catalysed by 3-oxoacyl-[acyl-carrier protein] reductase: CHX26_07310, fabG, CHX26_12010, CHX26_14405.
(8) 3-Hydroxypimeloyl-[acp] methyl ester => Enoylpimeloyl-[acp] methyl ester. 3-Hydroxypimeloyl-[acp] methyl ester <=> Enoylpimeloyl-[acp] methyl ester + H2O (R10121, EC 4.2.1.59). Catalysed by 3-hydroxyacyl-[acyl-carrier-protein] dehydratase: fabZ.
(9) Enoylpimeloyl-[acp] methyl ester => Pimeloyl-[acyl-carrier protein] methyl ester. Enoylpimeloyl-[acp] methyl ester + NADPH + H+ <=> Pimeloyl-[acyl-carrier protein] methyl ester + NADP+ (R10122, EC 1.3.1.10). Catalysed by enoyl-[acyl-carrier protein] reductase I: CHX26_02140.
(10) Pimeloyl-[acyl-carrier protein] methyl ester => Pimeloyl-[acyl-carrier protein]. Reaction R09725. No gene is listed for this step.

[De novo pyrimidine biosynthesis, glutamine (+ PRPP) => UMP (module M00051, partly present)]
(1) L-Glutamine => Carbamoyl phosphate. 2 ATP + L-Glutamine + HCO3- + H2O <=> 2 ADP + Orthophosphate + L-Glutamate + Carbamoyl phosphate (R00575, EC 6.3.5.5). Catalysed by carbamoyl-phosphate synthase large subunit: CHX26_10620; carbamoyl-phosphate synthase small subunit: CHX26_10615.
(2) Carbamoyl phosphate => N-Carbamoyl-L-aspartate. Carbamoyl phosphate + L-Aspartate <=> Orthophosphate + N-Carbamoyl-L-aspartate (R01397, EC 2.1.3.2). Catalysed by aspartate carbamoyltransferase catalytic subunit: CHX26_15060.
(3) N-Carbamoyl-L-aspartate => (S)-Dihydroorotate. (S)-Dihydroorotate + H2O <=> N-Carbamoyl-L-aspartate (R01993, EC 3.5.2.3). Catalysed by dihydroorotase: CHX26_07965, CHX26_15055.
(4) (S)-Dihydroorotate => Orotate. (S)-Dihydroorotate + Quinone <=> Orotate + Hydroquinone (R01868, EC 1.3.5.2). Catalysed by dihydroorotate dehydrogenase: CHX26_03125.
(5) Orotate + 5-Phospho-alpha-D-ribose 1-diphosphate => Orotidine 5'-phosphate. Orotidine 5'-phosphate + Diphosphate <=> Orotate + 5-Phospho-alpha-D-ribose 1-diphosphate (R01870, EC 2.4.2.10). Catalysed by orotate phosphoribosyltransferase: CHX26_07850.
(6) Orotidine 5'-phosphate => UMP. Orotidine 5'-phosphate <=> UMP + CO2 (R00965, EC 4.1.1.23). Catalysed by orotidine-5'-phosphate decarboxylase: pyrF (CHX26_12200).

[Ubiquinone biosynthesis, prokaryotes, chorismate (+ polyprenyl-PP) => ubiquinol (module M00117, partly present)]
(1) Chorismate <=> 4-Hydroxybenzoate. Reaction R01302. No gene is listed for this step.
(2) 4-Hydroxybenzoate + all-trans-Polyprenyl diphosphate => 4-Hydroxy-3-polyprenylbenzoate. all-trans-Polyprenyl diphosphate + 4-Hydroxybenzoate <=> 4-Hydroxy-3-polyprenylbenzoate + Diphosphate (R05000, EC 2.5.1.39). Catalysed by 4-hydroxybenzoate polyprenyltransferase: CHX26_08045.
(3) 4-Hydroxy-3-polyprenylbenzoate => 2-Polyprenylphenol. Reaction R04985. No gene is listed for this step.
(4) 2-Polyprenylphenol => 2-Polyprenyl-6-hydroxyphenol. Reaction R08768. No gene is listed for this step.
(5) 2-Polyprenyl-6-hydroxyphenol => 2-Polyprenyl-6-methoxyphenol. 2-Polyprenyl-6-hydroxyphenol + S-Adenosyl-L-methionine <=> 2-Polyprenyl-6-methoxyphenol + S-Adenosyl-L-homocysteine (R08769, EC 2.1.1.222). Catalysed by 2-polyprenyl-6-hydroxyphenyl methylase / 3-demethylubiquinone-9 3-methyltransferase: CHX26_00425.
(6) 2-Polyprenyl-6-methoxyphenol => 2-Methoxy-6-all-trans-polyprenyl-1,4-benzoquinol. 2-Polyprenyl-6-methoxyphenol + Oxygen <=> 2-Methoxy-6-all-trans-polyprenyl-1,4-benzoquinol + H2O (R12658, EC 1.14.13.-). Catalysed by 2-octaprenyl-6-methoxyphenol hydroxylase: CHX26_13705.
(7) 2-Methoxy-6-all-trans-polyprenyl-1,4-benzoquinol => 5-Methoxy-2-methyl-3-(all-trans-polyprenyl)benzene-1,4-diol. S-Adenosyl-L-methionine + 2-Methoxy-6-all-trans-polyprenyl-1,4-benzoquinol <=> S-Adenosyl-L-homocysteine + 5-Methoxy-2-methyl-3-(all-trans-polyprenyl)benzene-1,4-diol (R09737, EC 2.1.1.201). Catalysed by demethylmenaquinone methyltransferase / 2-methoxy-6-polyprenyl-1,4-benzoquinol methylase: ubiE (CHX26_15500).
(8) 5-Methoxy-2-methyl-3-(all-trans-polyprenyl)benzene-1,4-diol => 3-Demethylubiquinol. 5-Methoxy-2-methyl-3-(all-trans-polyprenyl)benzene-1,4-diol + Reduced acceptor + Oxygen <=> 3-Demethylubiquinol + Acceptor + H2O (R12067, EC 1.14.99.60). Catalysed by 3-demethoxyubiquinol 3-hydroxylase: CHX26_02160.
(9) 3-Demethylubiquinol => Ubiquinol. S-Adenosyl-L-methionine + 3-Demethylubiquinol <=> S-Adenosyl-L-homocysteine + Ubiquinol (R12657, EC 2.1.1.64). Catalysed by 2-polyprenyl-6-hydroxyphenyl methylase / 3-demethylubiquinone-9 3-methyltransferase: CHX26_00425.

[Siroheme biosynthesis, glutamyl-tRNA => siroheme (module M00846, partly present)]
(1) L-Glutamyl-tRNA(Glu) => (S)-4-Amino-5-oxopentanoate. Reaction R04109. No gene is listed for this step.
(2) (S)-4-Amino-5-oxopentanoate => 5-Aminolevulinate. Reaction R02272. No gene is listed for this step.
(3) 5-Aminolevulinate => Porphobilinogen. Reaction R00036 (CHX26_02275), as in step 4 of module M00121.
(4) Porphobilinogen => Hydroxymethylbilane. Reaction R00084 (CHX26_13720), as in step 5 of module M00121.
(5) Hydroxymethylbilane => Uroporphyrinogen III. Reaction R03165 (CHX26_13715), as in step 6 of module M00121.
(6) Uroporphyrinogen III => Precorrin 2. 2 S-Adenosyl-L-methionine + Uroporphyrinogen III <=> 2 S-Adenosyl-L-homocysteine + Precorrin 2 (R03194, EC 2.1.1.107). Catalysed by uroporphyrin-III C-methyltransferase / precorrin-2 dehydrogenase / sirohydrochlorin ferrochelatase: CHX26_07285; uroporphyrin-III C-methyltransferase: cobA (CHX26_07160).
(7) Precorrin 2 => Sirohydrochlorin. Precorrin 2 + NAD+ <=> Sirohydrochlorin + NADH + H+ (R03947, EC 1.3.1.76). Catalysed by uroporphyrin-III C-methyltransferase / precorrin-2 dehydrogenase / sirohydrochlorin ferrochelatase: CHX26_07285.
(8) Sirohydrochlorin => Siroheme. Siroheme + 2 H+ <=> Fe2+ + Sirohydrochlorin (R02864, EC 4.99.1.4). Catalysed by uroporphyrin-III C-methyltransferase / precorrin-2 dehydrogenase / sirohydrochlorin ferrochelatase: CHX26_07285.

[Thiamine biosynthesis, prokaryotes, AIR (+ DXP/tyrosine) => TMP/TPP (module M00127, partly present)]
(1) Sulfur-carrier protein => Adenylyl-[sulfur-carrier protein]. Reaction R07459. No gene is listed for this step.
(2) Adenylyl-[sulfur-carrier protein] => Thiocarboxy-[sulfur-carrier protein]. Reaction R07461. No gene is listed for this step.
(3) New starting compound: L-Tyrosine => Iminoglycine. Reaction R10246. No gene is listed for this step.
(4) 1-Deoxy-D-xylulose 5-phosphate + Iminoglycine + Thiocarboxy-[sulfur-carrier protein] => 2-[(2R,5Z)-2-Carboxy-4-methylthiazol-5(2H)-ylidene]ethyl phosphate. 1-Deoxy-D-xylulose 5-phosphate + Iminoglycine + Thiocarboxy-[sulfur-carrier protein] <=> 2-[(2R,5Z)-2-Carboxy-4-methylthiazol-5(2H)-ylidene]ethyl phosphate + Sulfur-carrier protein + 2 H2O (R10247, EC 2.8.1.10). Catalysed by thiazole synthase: thiS (CHX26_02565).
(5) 2-[(2R,5Z)-2-Carboxy-4-methylthiazol-5(2H)-ylidene]ethyl phosphate => 2-(2-Carboxy-4-methylthiazol-5-yl)ethyl phosphate. Reaction R09977. No gene is listed for this step.
(6) New starting compound: Aminoimidazole ribotide => 4-Amino-2-methyl-5-(phosphooxymethyl)pyrimidine. Aminoimidazole ribotide + S-Adenosyl-L-methionine <=> 4-Amino-2-methyl-5-(phosphooxymethyl)pyrimidine + 5'-Deoxyadenosine + L-Methionine + Formate + CO (R03472, EC 4.1.99.17). Catalysed by phosphomethylpyrimidine synthase: CHX26_05615.
(7) 4-Amino-2-methyl-5-(phosphooxymethyl)pyrimidine => 4-Amino-5-hydroxymethyl-2-methylpyrimidine diphosphate. ATP + 4-Amino-2-methyl-5-(phosphooxymethyl)pyrimidine <=> ADP + 4-Amino-5-hydroxymethyl-2-methylpyrimidine diphosphate (R04509, EC 2.7.4.7). Catalysed by hydroxymethylpyrimidine/phosphomethylpyrimidine kinase: thiD (CHX26_04820).
(8) 4-Amino-5-hydroxymethyl-2-methylpyrimidine diphosphate + 2-(2-Carboxy-4-methylthiazol-5-yl)ethyl phosphate => Thiamin monophosphate. 4-Amino-5-hydroxymethyl-2-methylpyrimidine diphosphate + 2-(2-Carboxy-4-methylthiazol-5-yl)ethyl phosphate <=> Thiamin monophosphate + Diphosphate + CO2 (R10712, EC 2.5.1.3). Catalysed by thiamine-phosphate pyrophosphorylase: CHX26_03370, thiE (CHX26_10240).
(9) Thiamin monophosphate => Thiamin diphosphate. ATP + Thiamin monophosphate <=> ADP + Thiamin diphosphate (R00617, EC 2.7.4.16). Catalysed by thiamine-monophosphate kinase: thiL (CHX26_07720).

[Pyridoxal phosphate biosynthesis, erythrose-4P => pyridoxal-P (module M00124, partly present)]
(1) D-Erythrose 4-phosphate <=> 4-Phospho-D-erythronate. Reaction R01825. No gene is listed for this step.
(2) 4-Phospho-D-erythronate <=> 2-Oxo-3-hydroxy-4-phosphobutanoate. Reaction R04210. No gene is listed for this step.
(3) 2-Oxo-3-hydroxy-4-phosphobutanoate <=> O-Phospho-4-hydroxy-L-threonine. O-Phospho-4-hydroxy-L-threonine + 2-Oxoglutarate <=> 2-Oxo-3-hydroxy-4-phosphobutanoate + L-Glutamate (R05085, EC 2.6.1.52). Catalysed by phosphoserine aminotransferase: CHX26_07245.
(4) O-Phospho-4-hydroxy-L-threonine => 2-Amino-3-oxo-4-phosphonooxybutyrate. O-Phospho-4-hydroxy-L-threonine + NAD+ <=> 2-Amino-3-oxo-4-phosphonooxybutyrate + NADH + H+ (R05681, EC 1.1.1.262). Catalysed by 4-hydroxythreonine-4-phosphate dehydrogenase: CHX26_13515.
(5) 2-Amino-3-oxo-4-phosphonooxybutyrate => 3-Amino-2-oxopropyl phosphate. 2-Amino-3-oxo-4-phosphonooxybutyrate <=> 3-Amino-2-oxopropyl phosphate + CO2 (R07406, EC 1.1.1.262). Catalysed by 4-hydroxythreonine-4-phosphate dehydrogenase: CHX26_13515.
(6) 3-Amino-2-oxopropyl phosphate => Pyridoxine phosphate. 3-Amino-2-oxopropyl phosphate + 1-Deoxy-D-xylulose 5-phosphate <=> Pyridoxine phosphate + Orthophosphate + 2 H2O (R05838, EC 2.6.99.2). Catalysed by pyridoxine 5-phosphate synthase: CHX26_07845.
(7) Pyridoxine phosphate => Pyridoxal phosphate. Pyridoxine phosphate + Oxygen <=> Hydrogen peroxide + Pyridoxal phosphate (R00278, EC 1.4.3.5). Catalysed by pyridoxamine 5'-phosphate oxidase: pdxH (CHX26_02125), CHX26_08095.

[NAD biosynthesis, tryptophan => quinolinate => NAD (module M00912, partly present)]
(1) L-Tryptophan => L-Formylkynurenine. L-Tryptophan + Oxygen <=> L-Formylkynurenine (R00678, EC 1.13.11.11). Catalysed by tryptophan 2,3-dioxygenase: CHX26_01305.
(2) L-Formylkynurenine => L-Kynurenine. Reaction R01959. No gene is listed for this step.
(3) L-Kynurenine => 3-Hydroxy-L-kynurenine. Reaction R01960. No gene is listed for this step.
(4) 3-Hydroxy-L-kynurenine => 3-Hydroxyanthranilate. 3-Hydroxy-L-kynurenine + H2O <=> 3-Hydroxyanthranilate + L-Alanine (R02668, EC 3.7.1.3). Catalysed by kynureninase: kynU (CHX26_01300).
(5) 3-Hydroxyanthranilate => 2-Amino-3-carboxymuconate semialdehyde. Reaction R02665. No gene is listed for this step.
(6) 2-Amino-3-carboxymuconate semialdehyde => Quinolinate. Quinolinate + H2O <=> 2-Amino-3-carboxymuconate semialdehyde (R04293). Non-enzymatic.
(7) Quinolinate => Nicotinate D-ribonucleotide. Reaction R03348 (nadC), as in step 3 of module M00115.
(8) Nicotinate D-ribonucleotide => Deamino-NAD+. Reaction R03005 (CHX26_02190), as in step 4 of module M00115.
(9) Deamino-NAD+ => NAD+. Reaction R00257 (CHX26_12830), as in step 5 of module M00115.

[Ascorbate biosynthesis, animals, glucose-1P => ascorbate (module M00129, partly present)]
(1) D-Glucose 1-phosphate => UDP-glucose. UTP + D-Glucose 1-phosphate <=> Diphosphate + UDP-glucose (R00289, EC 2.7.7.9). Catalysed by UTP--glucose-1-phosphate uridylyltransferase: CHX26_02585.
(2) UDP-glucose => UDP-glucuronate. UDP-glucose + H2O + 2 NAD+ <=> UDP-glucuronate + 2 NADH + 2 H+ (R00286, EC 1.1.1.22). Catalysed by UDPglucose 6-dehydrogenase: CHX26_14900.
(3) UDP-glucuronate => beta-D-Glucuronoside. Reaction R01383. No gene is listed for this step.
(4) beta-D-Glucuronoside => D-Glucuronate. H2O + beta-D-Glucuronoside <=> D-Glucuronate + Alcohol (R01478, EC 3.2.1.31). Catalysed by beta-glucuronidase: CHX26_04725, CHX26_04760, CHX26_04775.
(5) D-Glucuronate => L-Gulonate. Reaction R01481. No gene is listed for this step.
(6) L-Gulonate => L-Gulono-1,4-lactone. L-Gulono-1,4-lactone + H2O <=> L-Gulonate (R02933, EC 3.1.1.17). Catalysed by gluconolactonase: CHX26_05165.
(7) L-Gulono-1,4-lactone => Ascorbate. Reaction R03184 then R00647 or R10053. No gene is listed for this step.

[C1-unit interconversion, prokaryotes (module M00140, partly present)]
(1) Tetrahydrofolate => 5,10-Methylenetetrahydrofolate. 5,10-Methylenetetrahydrofolate + Glycine + H2O <=> Tetrahydrofolate + L-Serine (R00945, EC 2.1.2.1). Catalysed by glycine hydroxymethyltransferase: glyA (CHX26_10585).
(2) 5,10-Methylenetetrahydrofolate <=> 5,10-Methenyltetrahydrofolate. 5,10-Methylenetetrahydrofolate + NADP+ <=> 5,10-Methenyltetrahydrofolate + NADPH (R01220, EC 1.5.1.5). Catalysed by methylenetetrahydrofolate dehydrogenase (NADP+) / methenyltetrahydrofolate cyclohydrolase: CHX26_03610.
(3) 5,10-Methenyltetrahydrofolate <=> 10-Formyltetrahydrofolate. 5,10-Methenyltetrahydrofolate + H2O <=> 10-Formyltetrahydrofolate + H+ (R01655, EC 3.5.4.9). Catalysed by methylenetetrahydrofolate dehydrogenase (NADP+) / methenyltetrahydrofolate cyclohydrolase: CHX26_03610.
(4) 10-Formyltetrahydrofolate => Tetrahydrofolate. Reaction R00943. No gene is listed for this step.

[Pantothenate biosynthesis, valine/L-aspartate => pantothenate (module M00119, partly present)]
(1) L-Valine <=> 3-Methyl-2-oxobutanoic acid. L-Valine + 2-Oxoglutarate <=> 3-Methyl-2-oxobutanoic acid + L-Glutamate (R01214, EC 2.6.1.42). Catalysed by branched-chain amino acid aminotransferase: CHX26_12790.
(2) 3-Methyl-2-oxobutanoic acid => 2-Dehydropantoate. 5,10-Methylenetetrahydrofolate + 3-Methyl-2-oxobutanoic acid + H2O <=> Tetrahydrofolate + 2-Dehydropantoate (R01226, EC 2.1.2.11). Catalysed by 3-methyl-2-oxobutanoate hydroxymethyltransferase: panB (CHX26_10320).
(3) 2-Dehydropantoate => (R)-Pantoate. Reaction R02472. No gene is listed for this step.
(4) New starting compound: L-Aspartate => beta-Alanine. Reaction R00489. No gene is listed for this step.
(5) (R)-Pantoate + beta-Alanine => Pantothenate. ATP + (R)-Pantoate + beta-Alanine <=> AMP + Diphosphate + Pantothenate (R02473, EC 6.3.2.1). Catalysed by pantoate--beta-alanine ligase: CHX26_00890.

[Further reactions]
Hydrogenobyrinate a,c diamide => Cob(II)yrinate a,c diamide. Hydrogenobyrinate a,c diamide + Cobalt ion + ATP + H2O <=> Cob(II)yrinate a,c diamide + Orthophosphate + ADP + H+ (R05227, EC 6.6.1.2). Catalysed by cobaltochelatase CobS: cobS (CHX26_07785).
Demethylmenaquinol => Menaquinol. Demethylmenaquinol + S-Adenosyl-L-methionine <=> Menaquinol + S-Adenosyl-L-homocysteine (R09736, EC 2.1.1.163). Catalysed by demethylmenaquinone methyltransferase / 2-methoxy-6-polyprenyl-1,4-benzoquinol methylase: ubiE.
Cob(II)yrinate a,c diamide => Adenosyl cobyrinate a,c diamide. 2 ATP + 2 Cob(II)yrinate a,c diamide + [Reduced NADPH---hemoprotein reductase] <=> 2 Triphosphate + 2 Adenosyl cobyrinate a,c diamide + [Oxidized NADPH---hemoprotein reductase] (R12184, EC 2.5.1.17). Catalysed by cob(I)alamin adenosyltransferase: CHX26_01610.
N1-(5-Phospho-alpha-D-ribosyl)-5,6-dimethylbenzimidazole => alpha-Ribazole. N1-(5-Phospho-alpha-D-ribosyl)-5,6-dimethylbenzimidazole + H2O <=> alpha-Ribazole + Orthophosphate (R04594, EC 3.1.3.73). Catalysed by ribonuclease H / adenosylcobalamin/alpha-ribazole phosphatase: CHX26_00570.
Coproporphyrin III => Fe-coproporphyrin III. Fe-coproporphyrin III + 2 H+ <=> Coproporphyrin III + Fe2+ (R11329, EC 4.99.1.9). Catalysed by protoporphyrin/coproporphyrin ferrochelatase: CHX26_04070.
D-Fructose 6-phosphate => D-Mannose 6-phosphate. D-Mannose 6-phosphate <=> D-Fructose 6-phosphate (R00772, EC 5.3.1.8). Catalysed by mannose-6-phosphate isomerase: CHX26_04235.
Glycine => 5-Aminolevulinate. Succinyl-CoA + Glycine <=> 5-Aminolevulinate + CoA + CO2 (R00830, EC 2.3.1.37). Catalysed by 5-aminolevulinate synthase: hemA (CHX26_09825), hemA (CHX26_14635).
6-(Hydroxymethyl)-7,8-dihydropterin => Dihydropteroate. 6-(Hydroxymethyl)-7,8-dihydropterin + 4-Aminobenzoate <=> Dihydropteroate + H2O (R03066, EC 2.5.1.15). Catalysed by dihydropteroate synthase: folP (CHX26_07495).
6-Hydroxymethyl-7,8-dihydropterin diphosphate => Dihydropteroate. 6-Hydroxymethyl-7,8-dihydropterin diphosphate + 4-Aminobenzoate <=> Diphosphate + Dihydropteroate (R03067, EC 2.5.1.15). Catalysed by dihydropteroate synthase: folP.
Dihydropteroate => Dihydrofolate. ATP + Dihydropteroate + L-Glutamate <=> ADP + Orthophosphate + Dihydrofolate (R02237, EC 6.3.2.12, 6.3.2.17). Catalysed by dihydrofolate synthase / folylpolyglutamate synthase: CHX26_12235.
Dihydrofolate <=> Tetrahydrofolate. Tetrahydrofolate + NAD+ <=> Dihydrofolate + NADH + H+ (R00936, EC 1.5.1.3). Catalysed by dihydrofolate reductase: CHX26_02010.
Dihydrofolate <=> Tetrahydrofolate. Tetrahydrofolate + NADP+ <=> Dihydrofolate + NADPH + H+ (R00939, EC 1.5.1.3). Catalysed by dihydrofolate reductase: CHX26_02010.
Thiamin monophosphate => Thiamine. Thiamin monophosphate + H2O <=> Thiamine + Orthophosphate (R02135, EC 3.1.3.1). Catalysed by alkaline phosphatase: CHX26_03285.
Dethiobiotin => Biotin. Dethiobiotin + Sulfur donor + 2 S-Adenosyl-L-methionine + 2 e- + 2 H+ <=> Biotin + 2 L-Methionine + 2 5'-Deoxyadenosine (R01078, EC 2.8.1.6). Catalysed by biotin synthase: bioB (CHX26_09935).
7,8-Dihydroneopterin 3'-triphosphate => 7,8-Dihydroneopterin. 7,8-Dihydroneopterin 3'-triphosphate + 3 H2O <=> 7,8-Dihydroneopterin + 3 Orthophosphate (R04620, EC 3.1.3.1). Catalysed by alkaline phosphatase: CHX26_03285; alkaline phosphatase D: CHX26_02665, CHX26_07500.
Chorismate => 4-Amino-4-deoxychorismate. Chorismate + L-Glutamine <=> 4-Amino-4-deoxychorismate + L-Glutamate (R01716, EC 2.6.1.85). Catalysed by para-aminobenzoate synthetase / 4-amino-4-deoxychorismate lyase: pabB (CHX26_03310).
4-Amino-4-deoxychorismate => 4-Aminobenzoate. 4-Amino-4-deoxychorismate <=> 4-Aminobenzoate + Pyruvate (R05553, EC 4.1.3.38). Catalysed by para-aminobenzoate synthetase / 4-amino-4-deoxychorismate lyase: pabB.
Phylloquinone => Phylloquinol. Phylloquinone + NADH + H+ <=> Phylloquinol + NAD+ (R03816, EC 1.6.5.2). Catalysed by NAD(P)H dehydrogenase (quinone): CHX26_10560; NAD(P)H dehydrogenase (quinone): wrbA (CHX26_05195).
Heme => Heme O. Heme + H2O + trans,trans-Farnesyl diphosphate <=> Heme O + Diphosphate (R07411, EC 2.5.1.141). Catalysed by heme o synthase: CHX26_07865.
Heme O => Heme A. Heme O + H2O + 2 Acceptor <=> Heme A + 2 Reduced acceptor (R07412, EC 1.17.99.9). Catalysed by heme a synthase: CHX26_02555.
GTP => 7,8-Dihydroneopterin 3'-triphosphate. GTP + H2O <=> 7,8-Dihydroneopterin 3'-triphosphate + Formate (R00424, EC 3.5.4.16). Catalysed by GTP cyclohydrolase IA: folE (CHX26_10010).
4-Methyl-5-(2-phosphooxyethyl)thiazole + 4-Amino-5-hydroxymethyl-2-methylpyrimidine diphosphate => Thiamin monophosphate. 4-Amino-5-hydroxymethyl-2-methylpyrimidine diphosphate + 4-Methyl-5-(2-phosphooxyethyl)thiazole <=> Diphosphate + Thiamin monophosphate (R03223, EC 2.5.1.3). Catalysed by thiamine-phosphate pyrophosphorylase: CHX26_03370, thiE.
Menaquinone => Menaquinol. Menaquinone + H+ + NADH <=> Menaquinol + NAD+ (R02964, EC 1.6.5.2). Catalysed by NAD(P)H dehydrogenase (quinone): CHX26_10560; NAD(P)H dehydrogenase (quinone): wrbA.
NAD+ => NADP+. ATP + NAD+ <=> ADP + NADP+ (R00104, EC 2.7.1.23). Catalysed by NAD+ kinase: CHX26_10100.
Dihydrofolate <=> Folate. Dihydrofolate + NAD+ <=> Folate + NADH + H+ (R02235, EC 1.5.1.3). Catalysed by dihydrofolate reductase: CHX26_02010.
Folate => Tetrahydrofolate. Tetrahydrofolate + 2 NAD+ <=> Folate + 2 NADH + 2 H+ (R00937, EC 1.5.1.3). Catalysed by dihydrofolate reductase: CHX26_02010.
Tetrahydrofolate <=> THF-L-glutamate. ATP + Tetrahydrofolate + L-Glutamate <=> ADP + Orthophosphate + THF-L-glutamate (R00942, EC 6.3.2.17). Catalysed by dihydrofolate synthase / folylpolyglutamate synthase: CHX26_12235.
Folate => Tetrahydrofolate. Tetrahydrofolate + 2 NADP+ <=> Folate + 2 NADPH + 2 H+ (R00940, EC 1.5.1.3). Catalysed by dihydrofolate reductase: CHX26_02010.
Dihydrofolate <=> Folate. Dihydrofolate + NADP+ <=> Folate + NADPH + H+ (R02236, EC 1.5.1.3). Catalysed by dihydrofolate reductase: CHX26_02010.
UDP-glucuronate <=> UDP-D-galacturonate (R01385, EC 5.1.3.6). Catalysed by UDP-glucuronate 4-epimerase: CHX26_02150.
4-Amino-5-hydroxymethyl-2-methylpyrimidine => 4-Amino-2-methyl-5-(phosphooxymethyl)pyrimidine. ATP + 4-Amino-5-hydroxymethyl-2-methylpyrimidine <=> ADP + 4-Amino-2-methyl-5-(phosphooxymethyl)pyrimidine (R03471, EC 2.7.1.49). Catalysed by hydroxymethylpyrimidine/phosphomethylpyrimidine kinase: thiD.
Enzyme N6-(dihydrolipoyl)lysine <=> Enzyme N6-(lipoyl)lysine. Enzyme N6-(dihydrolipoyl)lysine + NAD+ <=> Enzyme N6-(lipoyl)lysine + NADH + H+ (R07618, EC 1.8.1.4). Catalysed by dihydrolipoyl dehydrogenase: lpdA (CHX26_11040), lpdA (CHX26_12510).
L-Methionine => S-Adenosyl-L-methionine. Orthophosphate + Diphosphate + S-Adenosyl-L-methionine <=> ATP + L-Methionine + H2O (R00177, EC 2.5.1.6). Catalysed by S-adenosylmethionine synthetase: CHX26_01695.
Cob(I)alamin => Cobamide coenzyme. ATP + Cob(I)alamin <=> Triphosphate + Cobamide coenzyme (R01492, EC 2.5.1.17). Catalysed by cob(I)alamin adenosyltransferase: CHX26_01610.
3-(4-Hydroxyphenyl)pyruvate => Homogentisate. 3-(4-Hydroxyphenyl)pyruvate + Oxygen <=> Homogentisate + CO2 (R02521, EC 1.13.11.27). Catalysed by 4-hydroxyphenylpyruvate dioxygenase: hppD (CHX26_04400).
L-Cysteine => [Enzyme]-S-sulfanylcysteine. [Enzyme]-cysteine + L-Cysteine <=> [Enzyme]-S-sulfanylcysteine + L-Alanine (R07460, EC 2.8.1.7). Catalysed by cysteine desulfurase: CHX26_07430, CHX26_07435.
7,8-Dihydrobiopterin => Tetrahydrobiopterin. Tetrahydrobiopterin + NADP+ <=> 7,8-Dihydrobiopterin + NADPH + H+ (R11765, EC 1.5.1.3). Catalysed by dihydrofolate reductase: CHX26_02010.
THF-polyglutamate <=> THF-polyglutamate. ATP + THF-polyglutamate(n) + L-Glutamate <=> ADP + Orthophosphate + THF-polyglutamate(n+1) (R04241, EC 6.3.2.17). Catalysed by dihydrofolate synthase / folylpolyglutamate synthase: CHX26_12235.

[Other genes on the map]
folK (CHX26_04105): 2-amino-4-hydroxy-6-hydroxymethyldihydropteridine diphosphokinase [K00950; EC 2.7.6.3]

[Modules complete in this genome]
Adenine ribonucleotide biosynthesis, IMP => ADP,ATP (M00049)
Pyrimidine ribonucleotide biosynthesis, UMP => UDP/UTP,CDP/CTP (M00052)
NAD biosynthesis, aspartate => quinolinate => NAD (M00115)
Glutathione biosynthesis, glutamate => glutathione (M00118)
Coenzyme A biosynthesis, pantothenate => CoA (M00120)
Lipoic acid biosynthesis, plants and bacteria, octanoyl-ACP => dihydrolipoyl-E2/H (M00881)
Molybdenum cofactor biosynthesis, GTP => molybdenum cofactor (M00880)
